Model Exported from COBRA Toolbox (pwendering/COMMIT): Transport (part 2 of 2)
Organism: an organism or community that the file does not name
250 reactions and 143 genes.
The model file names no subsystems; reactions are grouped by the subsystem or pathway that their identifiers have in BiGG, VMH, KEGG or MetaCyc, so a group may be only a fragment of its pathway.

109. export_MNXM111
   Fe2+ [cytosol] => Fe2+ [extracellular space]

110. MNXR99502_e
   H2O [cytosol] + GTP [cytosol] + Fe2+ [extracellular space] => H+ [cytosol] + Fe2+ [cytosol] + GDP [cytosol] + Phosphate [cytosol]
   Genes: Soil809|Soil809.peg.2030

111. MNXR99501_e
   H+ [extracellular space] + Fe2+ [extracellular space] => H+ [cytosol] + Fe2+ [cytosol]
   Genes: Soil809|Soil809.peg.204

112. MNXR100950_c
   Potassium [extracellular space] <=> Potassium [cytosol]
   Genes: Soil809|Soil809.peg.1091 or Soil809|Soil809.peg.1816

113. export_MNXM95
   Potassium [cytosol] => Potassium [extracellular space]

114. MNXR100951_e
   H+ [extracellular space] + Potassium [extracellular space] => H+ [cytosol] + Potassium [cytosol]
   Genes: Soil809|Soil809.peg.1480 and Soil809|Soil809.peg.918

115. MNXR138655_e
   Nickel [cytosol] + H+ [extracellular space] + Potassium [extracellular space] => H+ [cytosol] + Potassium [cytosol] + Nickel [extracellular space]
   Genes: Soil809|Soil809.peg.1118

116. MNXR134803_e
   H2O [cytosol] + ATP [cytosol] + Nickel [extracellular space] => H+ [cytosol] + Nickel [cytosol] + ADP [cytosol] + Phosphate [cytosol]
   Genes: Soil809|Soil809.peg.1244 or Soil809|Soil809.peg.853

117. MNXR105279_e
   Zinc [cytosol] + H+ [extracellular space] + Potassium [extracellular space] => H+ [cytosol] + Potassium [cytosol] + Zinc [extracellular space]
   Genes: Soil809|Soil809.peg.1118

118. MNXR105281_e
   H2O [cytosol] + ATP [cytosol] + Zinc [extracellular space] => H+ [cytosol] + Zinc [cytosol] + ADP [cytosol] + Phosphate [cytosol]
   Genes: Soil809|Soil809.peg.1004 and Soil809|Soil809.peg.1005

119. MNXR105277_e
   Zinc [cytosol] + H2O [cytosol] + ATP [cytosol] => H+ [cytosol] + ADP [cytosol] + Phosphate [cytosol] + Zinc [extracellular space]
   Genes: Soil809|Soil809.peg.633

120. MNXR96136_c
   ADP [cytosol] + Phosphate [cytosol] + 4 H+ [extracellular space] <=> 3 H+ [cytosol] + H2O [cytosol] + ATP [cytosol]
   Genes: Soil809|Soil809.peg.1890 and Soil809|Soil809.peg.1889 and Soil809|Soil809.peg.1888 and Soil809|Soil809.peg.1887 and Soil809|Soil809.peg.1886

121. MNXR138190_c
   6 H+ [cytosol] + 0.5 O2 [cytosol] + 2 Cytochrome c2 plus [cytosol] <=> H2O [cytosol] + 4 H+ [extracellular space] + 2 Ferricytochrome c C42H52FeN8O6S2 [cytosol]
   Genes: Soil809|Soil809.peg.2327 and Soil809|Soil809.peg.2319 and Soil809|Soil809.peg.2328

122. MNXR96965_e
   2 H+ [cytosol] + Ubiquinol [cytosol] + 2 Ferricytochrome c C42H52FeN8O6S2 [cytosol] => Ubiquinone [cytosol] + 2 H+ [extracellular space] + 2 Ferrocytochrome c C42H53FeN8O6S2 [cytosol]
   Genes: Soil809|Soil809.peg.2320 and Soil809|Soil809.peg.2321 and Soil809|Soil809.peg.2322

123. MNXR134811_c
   H2O [cytosol] + ATP [cytosol] + BIOT [extracellular space] => H+ [cytosol] + Biotin [cytosol] + ADP [cytosol] + Phosphate [cytosol]
   Genes: Soil809|Soil809.peg.2242

124. MNXR123242_e
   4 H+ [cytosol] + 2 Ubiquinol [cytosol] + O2 [cytosol] => 2 Ubiquinone [cytosol] + 2 H2O [cytosol] + 4 H+ [extracellular space]
   Genes: Soil809|Soil809.peg.92

125. MNXR123923_e
   an [HPr protein]-Nπ-phospho-L-histidine [cytosol] + Salicin [extracellular space] => an [HPr]-L-histidine [cytosol] + Salicin 6P [cytosol]
   Genes: Soil809|Soil809.peg.1436

126. MNXR123927_e
   an [HPr protein]-Nπ-phospho-L-histidine [cytosol] + Dulcose [extracellular space] => an [HPr]-L-histidine [cytosol] + Galactitol 1 phosphate [cytosol]
   Genes: Soil809|Soil809.peg.1436

127. export_MNXM1020
   Dethiobiotin [cytosol] => MNXM1020 [extracellular space]

128. export_MNXM12
   CoA [cytosol] => MNXM12 [extracellular space]

129. export_MNXM13
   CO2 [cytosol] => CO2 [extracellular space]

130. export_MNXM146998
   a (1,6)-α-D-glucosyl-(1,4)-α-glucan [cytosol] => MNXM146998 [extracellular space]

131. export_MNXM1542
   beta-D-fructofuranose [cytosol] => β-D-fructofuranose [extracellular space]

132. MNXR140519_e
   an [HPr protein]-Nπ-phospho-L-histidine [cytosol] + β-D-fructofuranose [extracellular space] => an [HPr]-L-histidine [cytosol] + β-D-fructofuranose 1-phosphate [cytosol]
   Genes: Soil809|Soil809.peg.1436

133. export_MNXM155029
   D-Fructose 6-phosphate [cytosol] => MNXM155029 [extracellular space]

134. export_MNXM15
   Ammonium [cytosol] => Ammonium [extracellular space]

135. export_MNXM1626
   2-C-methyl-D-erythritol 4-phosphate [cytosol] => MNXM1626 [extracellular space]

136. export_MNXM1819
   D-glutamine [cytosol] => MNXM1819 [extracellular space]

137. export_MNXM189
   (R)-Glycerate [cytosol] => MNXM189 [extracellular space]

138. export_MNXM1910
   Phytoene [cytosol] => MNXM1910 [extracellular space]

139. export_MNXM1
   H+ [cytosol] => H+ [extracellular space]

140. export_MNXM249
   Protoheme [cytosol] => Protoheme [extracellular space]

141. export_MNXM258
   D-Erythrose 4-phosphate [cytosol] => MNXM258 [extracellular space]

142. export_MNXM25
   Succinate [cytosol] => Succinate [extracellular space]

143. export_MNXM27
   Sodium [cytosol] => Sodium [extracellular space]

144. export_MNXM280
   Acetyl phosphate [cytosol] => MNXM280 [extracellular space]

145. export_MNXM2
   H2O [cytosol] => H2O [extracellular space]

146. export_MNXM310
   Methylglyoxal [cytosol] => MNXM310 [extracellular space]

147. export_MNXM322
   thiamine [cytosol] => MNXM322 [extracellular space]

148. export_MNXM366
   Pyridoxamine 5'-phosphate [cytosol] => MNXM366 [extracellular space]

149. export_MNXM379
   O-Phospho-L-serine [cytosol] => MNXM379 [extracellular space]

150. export_MNXM4505
   Cd2 plus [cytosol] => Cd2 plus [extracellular space]

151. export_MNXM493
   3 Aminopropanal [cytosol] => MNXM493 [extracellular space]

152. export_MNXM555
   Quinolinate [cytosol] => MNXM555 [extracellular space]

153. export_MNXM60
   Bicarbonate [cytosol] => MNXM60 [extracellular space]

154. export_MNXM74
   Glyceraldehyde 3-phosphate [cytosol] => MNXM74 [extracellular space]

155. export_MNXM89621
   β-D-fructofuranose 6-phosphate [cytosol] => MNXM89621 [extracellular space]

156. export_MNXM93
   Fumarate [cytosol] => MNXM93 [extracellular space]

157. export_MNXM94026
   beta-L-lyxopyranose [cytosol] => MNXM94026 [extracellular space]

158. export_MNXM9
   Phosphate [cytosol] => Phosphate [extracellular space]

159. MNXR95429_e
   H+ [extracellular space] + Acetate [extracellular space] <=> H+ [cytosol] + Acetate [cytosol]
   Genes: Soil809|Soil809.peg.1079

160. MNXR95430_e
   Acetate [extracellular space] + Sodium [extracellular space] <=> Acetate [cytosol] + Sodium [cytosol]
   Genes: Soil809|Soil809.peg.1079 or Soil809|Soil809.peg.1084

161. export_MNXM26
   Acetate [cytosol] => Acetate [extracellular space]

162. MNXR95424_e
   H2O [cytosol] + ATP [cytosol] + R Acetoin [extracellular space] => H+ [cytosol] + R Acetoin [cytosol] + ADP [cytosol] + Phosphate [cytosol]
   Genes: Soil809|Soil809.peg.1535

163. MNXR95425_e
   H2O [cytosol] + ATP [cytosol] + R Acetoin [cytosol] => H+ [cytosol] + ADP [cytosol] + Phosphate [cytosol] + R Acetoin [extracellular space]
   Genes: Soil809|Soil809.peg.1535

164. MNXR126447_e
   H2O [cytosol] + ATP [cytosol] + L-Arabinose [extracellular space] => H+ [cytosol] + L-Arabinose [cytosol] + ADP [cytosol] + Phosphate [cytosol]
   Genes: Soil809|Soil809.peg.1364 or Soil809|Soil809.peg.2263 or (Soil809|Soil809.peg.1111 and Soil809|Soil809.peg.825)

165. MNXR126355_e
   L-Arabinose [cytosol] + H+ [extracellular space] => H+ [cytosol] + L-Arabinose [extracellular space]
   Genes: Soil809|Soil809.peg.625

166. MNXR96434_e
   H2O [cytosol] + ATP [cytosol] + Calcium [extracellular space] => H+ [cytosol] + Calcium [cytosol] + ADP [cytosol] + Phosphate [cytosol]
   Genes: Soil809|Soil809.peg.1085

167. MNXR96438_e
   2 Calcium [cytosol] + H2O [cytosol] + ATP [cytosol] => ADP [cytosol] + Phosphate [cytosol] + H+ [extracellular space] + 2 Calcium [extracellular space]
   Genes: Soil809|Soil809.peg.1085

168. MNXR96437_e
   Calcium [cytosol] + H+ [extracellular space] <=> H+ [cytosol] + Calcium [extracellular space]

169. export_MNXM128
   Calcium [cytosol] => Calcium [extracellular space]

170. MNXR96796_e
   H+ [cytosol] + 2 Chloride [extracellular space] <=> 2 Chloride [cytosol] + H+ [extracellular space]

171. export_MNXM43
   Chloride [cytosol] => Chloride [extracellular space]

172. MNXR96912_e
   H2O [cytosol] + ATP [cytosol] + Chromate [extracellular space] => H+ [cytosol] + Chromate [cytosol] + ADP [cytosol] + Phosphate [cytosol]
   Genes: Soil809|Soil809.peg.392

173. MNXR96913_e
   Chromate [cytosol] + H+ [extracellular space] => H+ [cytosol] + Chromate [extracellular space]

174. MNXR96952_e
   H2O [cytosol] + ATP [cytosol] + Cu2+ [extracellular space] => H+ [cytosol] + Cu2+ [cytosol] + ADP [cytosol] + Phosphate [cytosol]
   Genes: Soil809|Soil809.peg.930

175. MNXR96950_e
   H2O [cytosol] + ATP [cytosol] + Cu2+ [cytosol] => H+ [cytosol] + ADP [cytosol] + Phosphate [cytosol] + Cu2+ [extracellular space]
   Genes: Soil809|Soil809.peg.1190 or Soil809|Soil809.peg.930

176. MNXR96950_e
   H2O [extracellular space] + ATP [extracellular space] + Cu2+ [extracellular space] => Cu2+ [cytosol] + H+ [extracellular space] + ADP [extracellular space] + Phosphate [extracellular space]
   Genes: Soil809|Soil809.peg.930

177. MNXR97032_e
   2 H+ [cytosol] + Menaquinol 8 [cytosol] + 0.5 O2 [cytosol] => H2O [cytosol] + Menaquinone 8 [cytosol] + 2 H+ [extracellular space]
   Genes: Soil809|Soil809.peg.91 and Soil809|Soil809.peg.92

178. MNXR101874_e
   3 H+ [cytosol] + NADH [cytosol] + Menaquinone 8 [cytosol] => Menaquinol 8 [cytosol] + NAD+ [cytosol] + 2 H+ [extracellular space]
   Genes: Soil809|Soil809.peg.381

179. MNXR95934_e
   H2O [cytosol] + ATP [cytosol] + D Arabinose [extracellular space] => H+ [cytosol] + D Arabinose [cytosol] + ADP [cytosol] + Phosphate [cytosol]
   Genes: Soil809|Soil809.peg.1364

180. MNXR97149_e
   D Arabinose [cytosol] + H+ [extracellular space] => H+ [cytosol] + D Arabinose [extracellular space]
   Genes: Soil809|Soil809.peg.559 or Soil809|Soil809.peg.625

181. MNXR138207_e
   H+ [extracellular space] + 2-Dehydro-3-deoxy-D-gluconate [extracellular space] <=> H+ [cytosol] + 2-Dehydro-3-deoxy-D-gluconate [cytosol]

182. export_MNXM440
   2-Dehydro-3-deoxy-D-gluconate [cytosol] => 2-Dehydro-3-deoxy-D-gluconate [extracellular space]

183. MNXR99525_e
   H2O [cytosol] + ATP [cytosol] + Fe3+ [extracellular space] => H+ [cytosol] + Fe3+ [cytosol] + ADP [cytosol] + Phosphate [cytosol]
   Genes: Soil809|Soil809.peg.2251

184. export_MNXM196
   Fe3+ [cytosol] => Fe3+ [extracellular space]

185. MNXR99513_e
   H2O [cytosol] + GTP [cytosol] + Fe3+ [extracellular space] => H+ [cytosol] + Fe3+ [cytosol] + GDP [cytosol] + Phosphate [cytosol]
   Genes: Soil809|Soil809.peg.2030

186. MNXR99522_e
   Fe3+ [extracellular space] => Fe3+ [cytosol]
   Genes: Soil809|Soil809.peg.1597

187. MNXR99620_e
   Formate [extracellular space] <=> Formate [cytosol]

188. export_MNXM39
   Formate [cytosol] => Formate [extracellular space]

189. MNXR100236_e
   H2O [cytosol] + ATP [cytosol] + D-Glucose [extracellular space] => H+ [cytosol] + D-Glucose [cytosol] + ADP [cytosol] + Phosphate [cytosol]
   Genes: (Soil809|Soil809.peg.1228 and Soil809|Soil809.peg.1229) or (Soil809|Soil809.peg.1395 and Soil809|Soil809.peg.450 and Soil809|Soil809.peg.451)

190. export_MNXM41
   D-Glucose [cytosol] => D-Glucose [extracellular space]

191. MNXR100237_e
   Phosphoenolpyruvate [cytosol] + D-Glucose [extracellular space] => D-Glucose 6-phosphate [cytosol] + Pyruvate [cytosol]
   Genes: Soil809|Soil809.peg.514 and Soil809|Soil809.peg.515

192. MNXR100320_e
   H2O [cytosol] + ATP [cytosol] + Glycerol 3-phosphate [extracellular space] => H+ [cytosol] + Glycerol 3-phosphate [cytosol] + ADP [cytosol] + Phosphate [cytosol]
   Genes: (Soil809|Soil809.peg.1230 and Soil809|Soil809.peg.1395) or (Soil809|Soil809.peg.1395 and Soil809|Soil809.peg.825) or (Soil809|Soil809.peg.791 and Soil809|Soil809.peg.792) or (Soil809|Soil809.peg.1395 and Soil809|Soil809.peg.479 and Soil809|Soil809.peg.826)

193. export_MNXM66
   Glycerol 3-phosphate [cytosol] => Glycerol 3-phosphate [extracellular space]

194. MNXR100447_e
   H2O [cytosol] + ATP [cytosol] + Reduced glutathione [cytosol] => H+ [cytosol] + ADP [cytosol] + Phosphate [cytosol] + Reduced glutathione [extracellular space]
   Genes: Soil809|Soil809.peg.89

195. MNXR100448_e
   H2O [cytosol] + ATP [cytosol] + Reduced glutathione [extracellular space] => H+ [cytosol] + Reduced glutathione [cytosol] + ADP [cytosol] + Phosphate [cytosol]
   Genes: (Soil809|Soil809.peg.1619 and Soil809|Soil809.peg.2048 and Soil809|Soil809.peg.853) or (Soil809|Soil809.peg.1619 and Soil809|Soil809.peg.2050 and Soil809|Soil809.peg.853) or (Soil809|Soil809.peg.1619 and Soil809|Soil809.peg.2048 and Soil809|Soil809.peg.2050 and Soil809|Soil809.peg.853)

196. MNXR100494_e
   Hydrogen sulfide [extracellular space] <=> Hydrogen sulfide [cytosol]
   Genes: none (spontaneous)

197. export_MNXM89582
   Hydrogen sulfide [cytosol] => Hydrogen sulfide [extracellular space]

198. MNXR101024_e
   H2O [cytosol] + ATP [cytosol] + Lactose [extracellular space] => H+ [cytosol] + Lactose [cytosol] + ADP [cytosol] + Phosphate [cytosol]
   Genes: (Soil809|Soil809.peg.480 and Soil809|Soil809.peg.791) or (Soil809|Soil809.peg.1111 and Soil809|Soil809.peg.478 and Soil809|Soil809.peg.479)

199. MNXR101026_e
   Lactose [cytosol] + H+ [extracellular space] => H+ [cytosol] + Lactose [extracellular space]
   Genes: Soil809|Soil809.peg.625

200. MNXR101265_e
   H2O [cytosol] + ATP [cytosol] + L-Lysine [extracellular space] => H+ [cytosol] + ADP [cytosol] + L-Lysine [cytosol] + Phosphate [cytosol]
   Genes: Soil809|Soil809.peg.16 or Soil809|Soil809.peg.2219

201. MNXR101267_e
   L-Lysine [cytosol] + H+ [extracellular space] => H+ [cytosol] + L-Lysine [extracellular space]
   Genes: Soil809|Soil809.peg.1234

202. MNXR101269_e
   L-Lysine [extracellular space] <=> L-Lysine [cytosol]
   Genes: Soil809|Soil809.peg.299

203. MNXR101362_e
   H2O [cytosol] + ATP [cytosol] + Maltose [extracellular space] => H+ [cytosol] + Maltose [cytosol] + ADP [cytosol] + Phosphate [cytosol]
   Genes: Soil809|Soil809.peg.1111 or Soil809|Soil809.peg.1228 or Soil809|Soil809.peg.1229 or Soil809|Soil809.peg.1709 or Soil809|Soil809.peg.1710 or (Soil809|Soil809.peg.1228 and Soil809|Soil809.peg.1229) or (Soil809|Soil809.peg.1230 and Soil809|Soil809.peg.1395) or (Soil809|Soil809.peg.1395 and Soil809|Soil809.peg.450 and Soil809|Soil809.peg.451)

204. export_MNXM165
   Maltose [cytosol] => Maltose [extracellular space]

205. MNXR119139_e
   an [HPr protein]-Nπ-phospho-L-histidine [cytosol] + Maltose [extracellular space] => an [HPr]-L-histidine [cytosol] + maltose 6 phosphate [cytosol]
   Genes: Soil809|Soil809.peg.1436

206. MNXR138566_e
   H2O [cytosol] + ATP [cytosol] + Maltohexaose [extracellular space] => H+ [cytosol] + ADP [cytosol] + Phosphate [cytosol] + Maltohexaose [cytosol]
   Genes: Soil809|Soil809.peg.1229

207. export_MNXM61028
   Maltohexaose [cytosol] => Maltohexaose [extracellular space]

208. MNXR138568_e
   H2O [cytosol] + ATP [cytosol] + Maltopentaose [extracellular space] => H+ [cytosol] + ADP [cytosol] + Phosphate [cytosol] + Maltopentaose [cytosol]
   Genes: Soil809|Soil809.peg.1229

209. export_MNXM61032
   Maltopentaose [cytosol] => Maltopentaose [extracellular space]

210. MNXR138570_e
   H2O [cytosol] + ATP [cytosol] + Maltotriose [extracellular space] => H+ [cytosol] + ADP [cytosol] + Phosphate [cytosol] + Maltotriose [cytosol]
   Genes: Soil809|Soil809.peg.1228 or Soil809|Soil809.peg.1229 or (Soil809|Soil809.peg.1228 and Soil809|Soil809.peg.1229)

211. export_MNXM61038
   Maltotriose [cytosol] => Maltotriose [extracellular space]

212. MNXR101360_e
   H2O [cytosol] + ATP [cytosol] + Maltotetraose [extracellular space] => H+ [cytosol] + Maltotetraose [cytosol] + ADP [cytosol] + Phosphate [cytosol]
   Genes: Soil809|Soil809.peg.1229 or (Soil809|Soil809.peg.1228 and Soil809|Soil809.peg.1229)

213. export_MNXM5663
   Maltotetraose [cytosol] => Maltotetraose [extracellular space]

214. MNXR138586_e
   H2O [cytosol] + ATP [cytosol] + Melibiose [extracellular space] => H+ [cytosol] + ADP [cytosol] + Melibiose [cytosol] + Phosphate [cytosol]
   Genes: Soil809|Soil809.peg.1228 and Soil809|Soil809.peg.1229

215. MNXR138588_e
   Melibiose [cytosol] + H+ [extracellular space] => H+ [cytosol] + Melibiose [extracellular space]
   Genes: Soil809|Soil809.peg.625

216. MNXR138587_e
   H+ [extracellular space] + Melibiose [extracellular space] => H+ [cytosol] + Melibiose [cytosol]

217. MNXR101505_e
   H2O [cytosol] + ATP [cytosol] + Magnesium [extracellular space] => H+ [cytosol] + Magnesium [cytosol] + ADP [cytosol] + Phosphate [cytosol]
   Genes: Soil809|Soil809.peg.1608

218. MNXR101507_e
   Magnesium [cytosol] <=> Magnesium [extracellular space]
   Genes: Soil809|Soil809.peg.839

219. export_MNXM653
   Magnesium [cytosol] => Magnesium [extracellular space]

220. MNXR101669_e
   Mn2+ [cytosol] + H+ [extracellular space] => H+ [cytosol] + Mn2+ [extracellular space]

221. MNXR101680_e
   H2O [cytosol] + ATP [cytosol] + Mn2+ [extracellular space] => H+ [cytosol] + Mn2+ [cytosol] + ADP [cytosol] + Phosphate [cytosol]
   Genes: Soil809|Soil809.peg.2219 or (Soil809|Soil809.peg.1004 and Soil809|Soil809.peg.1005)

222. export_MNXM2255
   Mn2+ [cytosol] => Mn2+ [extracellular space]

223. MNXR101681_e
   H+ [extracellular space] + Mn2+ [extracellular space] => H+ [cytosol] + Mn2+ [cytosol]
   Genes: Soil809|Soil809.peg.204

224. MNXR103092_e
   H+ [extracellular space] + Propionate (n-C3:0) [extracellular space] => H+ [cytosol] + Propionate (n-C3:0) [cytosol]
   Genes: Soil809|Soil809.peg.1079

225. export_MNXM162260
   Propionate (n-C3:0) [cytosol] => Propionate (n-C3:0) [extracellular space]

226. MNXR103093_e
   Propionate (n-C3:0) [extracellular space] + Sodium [extracellular space] => Propionate (n-C3:0) [cytosol] + Sodium [cytosol]
   Genes: Soil809|Soil809.peg.1079

227. MNXR104034_e
   H2O [cytosol] + ATP [cytosol] + D-Ribose [extracellular space] => H+ [cytosol] + D-Ribose [cytosol] + ADP [cytosol] + Phosphate [cytosol]
   Genes: Soil809|Soil809.peg.1429 or Soil809|Soil809.peg.1672 or (Soil809|Soil809.peg.1363 and Soil809|Soil809.peg.1364 and Soil809|Soil809.peg.562) or (Soil809|Soil809.peg.1375 and Soil809|Soil809.peg.1714 and Soil809|Soil809.peg.561) or (Soil809|Soil809.peg.1395 and Soil809|Soil809.peg.450 and Soil809|Soil809.peg.451)

228. MNXR104035_e
   H2O [cytosol] + D-Ribose [cytosol] + ATP [cytosol] => H+ [cytosol] + ADP [cytosol] + Phosphate [cytosol] + D-Ribose [extracellular space]
   Genes: Soil809|Soil809.peg.1375 and Soil809|Soil809.peg.1714 and Soil809|Soil809.peg.561

229. export_MNXM242
   D-Ribose [cytosol] => D-Ribose [extracellular space]

230. MNXR104291_e
   H+ [extracellular space] + D-Sorbitol [extracellular space] => H+ [cytosol] + D-Sorbitol [cytosol]

231. export_MNXM469
   D-Sorbitol [cytosol] => D-Sorbitol [extracellular space]

232. MNXR104494_e
   H2O [cytosol] + ATP [cytosol] + Spermidine [extracellular space] => H+ [cytosol] + Spermidine [cytosol] + ADP [cytosol] + Phosphate [cytosol]
   Genes: Soil809|Soil809.peg.1912 or Soil809|Soil809.peg.392 or (Soil809|Soil809.peg.1911 and Soil809|Soil809.peg.1912 and Soil809|Soil809.peg.1913) or (Soil809|Soil809.peg.1912 and Soil809|Soil809.peg.1913 and Soil809|Soil809.peg.1914)

233. MNXR104497_e
   Spermidine [cytosol] + H+ [extracellular space] => H+ [cytosol] + Spermidine [extracellular space]

234. MNXR138845_e
   Sulfur [extracellular space] <=> Sulfur [cytosol]
   Genes: none (spontaneous)

235. export_MNXM89
   Sulfur [cytosol] => Sulfur [extracellular space]

236. MNXR138842_e
   Phosphoenolpyruvate [cytosol] + Sucrose [extracellular space] => Pyruvate [cytosol] + Sucrose 6-phosphate [cytosol]
   Genes: Soil809|Soil809.peg.514 and Soil809|Soil809.peg.515

237. MNXR104639_e
   H2O [cytosol] + ATP [cytosol] + Sucrose [extracellular space] => H+ [cytosol] + Sucrose [cytosol] + ADP [cytosol] + Phosphate [cytosol]
   Genes: Soil809|Soil809.peg.1264 and Soil809|Soil809.peg.1265 and Soil809|Soil809.peg.1266

238. export_MNXM167
   Sucrose [cytosol] => Sucrose [extracellular space]

239. MNXR141001_e
   an [HPr protein]-Nπ-phospho-L-histidine [cytosol] + Sucrose [extracellular space] => an [HPr]-L-histidine [cytosol] + Sucrose 6-phosphate [cytosol]
   Genes: Soil809|Soil809.peg.1436

240. MNXR104849_e
   H2O [cytosol] + ATP [cytosol] + L-Threonine [extracellular space] => H+ [cytosol] + L-Threonine [cytosol] + ADP [cytosol] + Phosphate [cytosol]
   Genes: Soil809|Soil809.peg.1383 or (Soil809|Soil809.peg.1380 and Soil809|Soil809.peg.1383 and Soil809|Soil809.peg.2251)

241. MNXR104851_e
   L-Threonine [cytosol] + H+ [extracellular space] => H+ [cytosol] + L-Threonine [extracellular space]
   Genes: Soil809|Soil809.peg.798

242. MNXR138881_e
   H2O [cytosol] + ATP [cytosol] + Trehalose [extracellular space] => H+ [cytosol] + ADP [cytosol] + Phosphate [cytosol] + Trehalose [cytosol]
   Genes: Soil809|Soil809.peg.1228 or (Soil809|Soil809.peg.1395 and Soil809|Soil809.peg.450 and Soil809|Soil809.peg.451)

243. export_MNXM87661
   Trehalose [cytosol] => Trehalose [extracellular space]

244. MNXR138882_e
   Phosphoenolpyruvate [cytosol] + Trehalose [extracellular space] => Pyruvate [cytosol] + Alpha,alpha'-Trehalose 6-phosphate [cytosol]
   Genes: Soil809|Soil809.peg.514 and Soil809|Soil809.peg.515

245. MNXR115654_e
   H2O [cytosol] + ATP [cytosol] + D-Xylose [extracellular space] => H+ [cytosol] + ADP [cytosol] + Phosphate [cytosol] + D-Xylose [cytosol]
   Genes: Soil809|Soil809.peg.560 or (Soil809|Soil809.peg.1276 and Soil809|Soil809.peg.1277 and Soil809|Soil809.peg.1278) or (Soil809|Soil809.peg.1395 and Soil809|Soil809.peg.450 and Soil809|Soil809.peg.451)

246. export_MNXM90941
   D-Xylose [cytosol] => D-Xylose [extracellular space]

247. MNXR97475_c
   H2O [cytosol] + ATP [cytosol] + L alanylglycine [extracellular space] => H+ [cytosol] + L alanylglycine [cytosol] + ADP [cytosol] + Phosphate [cytosol]
   Genes: Soil809|Soil809.peg.851 or Soil809|Soil809.peg.1617 or Soil809|Soil809.peg.2050 or Soil809|Soil809.peg.1615

248. export_MNXM15783
   L alanylglycine [cytosol] => L alanylglycine [extracellular space]

249. MNXR97479_c
   H2O [cytosol] + ATP [cytosol] + gly asn L [extracellular space] => H+ [cytosol] + ADP [cytosol] + gly asn L [cytosol] + Phosphate [cytosol]
   Genes: Soil809|Soil809.peg.851 or Soil809|Soil809.peg.2050 or Soil809|Soil809.peg.1617 or Soil809|Soil809.peg.1615

250. export_MNXM8664
   gly asn L [cytosol] => gly asn L [extracellular space]